# Cardiolipin Biosynthesis CL(a-13:0/17:0/i-17:0/a-21:0) (SMP0664856)

Organism: Rattus norvegicus
Category: Metabolite Pathway / Metabolic
Propagated by homology from SMP0224345

## Summary
Cardiolipin (CL) is an important component of the inner mitochondrial membrane where it constitutes about 20% of the total lipid composition. It is essential for the optimal function of numerous enzymes that are involved in mitochondrial energy metabolism (Wikipedia). Cardiolipin biosynthesis occurs mainly in the mitochondria, but there also exists an alternative synthesis route for CDP-diacylglycerol that takes place in the endoplasmic reticulum. This second route may supplement this pathway. All membrane-localized enzymes are coloured dark green in the image. First, dihydroxyacetone phosphate (or glycerone phosphate) from glycolysis is used by the cytosolic enzyme glycerol-3-phosphate dehydrogenase [NAD(+)] to synthesize sn-glycerol 3-phosphate. Second, the mitochondrial outer membrane enzyme glycerol-3-phosphate acyltransferase esterifies an acyl-group to the sn-1 position of sn-glycerol 3-phosphate to form 1-acyl-sn-glycerol 3-phosphate (lysophosphatidic acid or LPA). Third, the enzyme 1-acyl-sn-glycerol-3-phosphate acyltransferase converts LPA into phosphatidic acid (PA or 1,2-diacyl-sn-glycerol 3-phosphate) by esterifying an acyl-group to the sn-2 position of the glycerol backbone. PA is then transferred to the inner mitochondrial membrane to continue cardiolipin synthesis. Fourth, magnesium-dependent phosphatidate cytidylyltransferase catalyzes the conversion of PA into CDP-diacylglycerol. Fifth, CDP-diacylglycerol--glycerol-3-phosphate 3-phosphatidyltransferase synthesizes phosphatidylglycerophosphate (PGP). Sixth, phosphatidylglycerophosphatase and protein-tyrosine phosphatase dephosphorylates PGP to form phosphatidylglycerol (PG). Last, cardiolipin synthase catalyzes the synthesis of cardiolipin by transferring a phosphatidyl group from a second CDP-diacylglycerol to PG. It requires a divalent metal cation cofactor.

## References
PMID 15057822, PMID 22673903, PMID 15489334, PMID 15632090